Microbial metabolism in diverse environments - Exiguobacterium marinum
KEGG pathway emm01120
Organism: Exiguobacterium marinum (Prokaryotes > Bacteria > Bacilli > Exiguobacterium)
Projected from a reference pathway through KEGG orthologs, so not all of it need apply to this organism.
Class: Pathway map

## Pentose phosphate pathway, non-oxidative phase, fructose-6P => ribose-5P (module M00007, complete in this genome)
Step 1: D-Fructose 6-phosphate + D-Glyceraldehyde 3-phosphate <=> D-Erythrose 4-phosphate + D-Xylulose 5-phosphate (R01067, EC 2.2.1.1). Catalysed by transketolase: tkt (PTI97_07730).
Step 2: D-Erythrose 4-phosphate + D-Fructose 6-phosphate <=> Sedoheptulose 7-phosphate + D-Glyceraldehyde 3-phosphate. Sedoheptulose 7-phosphate + D-Glyceraldehyde 3-phosphate <=> D-Erythrose 4-phosphate + D-Fructose 6-phosphate (R08575, EC 2.2.1.2). Catalysed by transaldolase: fsa (PTI97_12190).
Step 3: Sedoheptulose 7-phosphate + D-Glyceraldehyde 3-phosphate <=> D-Ribose 5-phosphate + D-Xylulose 5-phosphate (R01641, EC 2.2.1.1). Catalysed by transketolase: tkt.
Step 4: D-Xylulose 5-phosphate <=> D-Ribulose 5-phosphate. D-Ribulose 5-phosphate <=> D-Xylulose 5-phosphate (R01529, EC 5.1.3.1). Catalysed by ribulose-phosphate 3-epimerase: rpe (PTI97_05445).
Step 5: D-Ribulose 5-phosphate <=> D-Ribose 5-phosphate. D-Ribose 5-phosphate <=> D-Ribulose 5-phosphate (R01056, EC 5.3.1.6). Catalysed by ribose 5-phosphate isomerase A: rpiA (PTI97_01620); ribose 5-phosphate isomerase B: rpiB (PTI97_12115).

## Phosphate acetyltransferase-acetate kinase pathway, acetyl-CoA => acetate (module M00579, complete in this genome)
Step 1: Acetyl-CoA <=> Acetyl phosphate. Acetyl-CoA + Orthophosphate <=> CoA + Acetyl phosphate (R00230, EC 2.3.1.8). Catalysed by phosphate acetyltransferase: pta (PTI97_12625).
Step 2: Acetyl phosphate <=> Acetate. ATP + Acetate <=> ADP + Acetyl phosphate (R00315, EC 2.7.2.1). Catalysed by acetate kinase: PTI97_09130.

## Reductive pentose phosphate cycle (Calvin cycle) (module M00165, partly present)
Step 1: CO2 + D-Ribulose 1,5-bisphosphate <=> 3-Phospho-D-glycerate. Reaction R00024. No gene is listed for this step.
Step 2: 3-Phospho-D-glycerate <=> 3-Phospho-D-glyceroyl phosphate. ATP + 3-Phospho-D-glycerate <=> ADP + 3-Phospho-D-glyceroyl phosphate (R01512, EC 2.7.2.3). Catalysed by phosphoglycerate kinase: PTI97_09925.
Step 3: 3-Phospho-D-glyceroyl phosphate <=> D-Glyceraldehyde 3-phosphate. D-Glyceraldehyde 3-phosphate + Orthophosphate + NAD+ <=> 3-Phospho-D-glyceroyl phosphate + NADH + H+ (R01061, EC 1.2.1.12, 1.2.1.59). Catalysed by glyceraldehyde 3-phosphate dehydrogenase (phosphorylating): gap (PTI97_09930); glyceraldehyde-3-phosphate dehydrogenase (NAD(P)+) (phosphorylating): PTI97_08995. Alternatively: D-Glyceraldehyde 3-phosphate + Orthophosphate + NADP+ <=> 3-Phospho-D-glyceroyl phosphate + NADPH + H+ (R01063, EC 1.2.1.59). Catalysed by glyceraldehyde-3-phosphate dehydrogenase (NAD(P)+) (phosphorylating): PTI97_08995.
Step 4: D-Glyceraldehyde 3-phosphate <=> Glycerone phosphate (R01015, EC 5.3.1.1). Catalysed by triosephosphate isomerase (TIM): tpiA (PTI97_09920).
Step 5: D-Glyceraldehyde 3-phosphate + Glycerone phosphate <=> D-Fructose 1,6-bisphosphate. Reaction R01068. No gene is listed for this step.
Step 6: D-Fructose 1,6-bisphosphate <=> D-Fructose 6-phosphate. D-Fructose 1,6-bisphosphate + H2O <=> D-Fructose 6-phosphate + Orthophosphate (R00762, EC 3.1.3.11). Catalysed by fructose-1,6-bisphosphatase II: glpX (PTI97_09625), glpX (PTI97_12180).
Step 7: D-Fructose 6-phosphate + D-Glyceraldehyde 3-phosphate <=> D-Erythrose 4-phosphate + D-Xylulose 5-phosphate. Reaction R01067 (tkt), as in step 1 of module M00007.
Step 8: D-Erythrose 4-phosphate + Glycerone phosphate <=> Sedoheptulose 1,7-bisphosphate. Reaction R01829. No gene is listed for this step.
Step 9: From the product of step 7: D-Erythrose 4-phosphate + D-Fructose 6-phosphate <=> Sedoheptulose 7-phosphate + D-Glyceraldehyde 3-phosphate. Reaction R08575 (fsa), as in step 2 of module M00007.
Step 10: From the product of step 8: Sedoheptulose 1,7-bisphosphate <=> Sedoheptulose 7-phosphate. Reaction R01845. No gene is listed for this step.
Step 11: Sedoheptulose 7-phosphate + D-Glyceraldehyde 3-phosphate <=> D-Ribose 5-phosphate + D-Xylulose 5-phosphate. Reaction R01641 (tkt), as in step 3 of module M00007.
Step 12: D-Ribose 5-phosphate <=> D-Ribulose 5-phosphate. Reaction R01056 (rpiA, rpiB), as in step 5 of module M00007.
Step 13: From the product of step 11: D-Xylulose 5-phosphate <=> D-Ribulose 5-phosphate. Reaction R01529 (rpe), as in step 4 of module M00007.
Step 14: D-Ribulose 5-phosphate <=> D-Ribulose 1,5-bisphosphate. Reaction R01523. No gene is listed for this step.

## Pentose phosphate pathway (Pentose phosphate cycle) (module M00004, partly present)
Step 1: beta-D-Glucose 6-phosphate <=> D-Glucono-1,5-lactone 6-phosphate. Reaction R02736 or R10907. No gene is listed for this step.
Step 2: D-Glucono-1,5-lactone 6-phosphate <=> 6-Phospho-D-gluconate. Reaction R02035. No gene is listed for this step.
Step 3: 6-Phospho-D-gluconate <=> D-Ribulose 5-phosphate. 6-Phospho-D-gluconate + NADP+ <=> D-Ribulose 5-phosphate + CO2 + NADPH + H+ (R01528, EC 1.1.1.44). Catalysed by 6-phosphogluconate dehydrogenase: gnd (PTI97_11575), gnd (PTI97_11605). Alternatively: 6-Phospho-D-gluconate + NAD+ <=> D-Ribulose 5-phosphate + CO2 + NADH + H+ (R10221, EC 1.1.1.343). Catalysed by 6-phosphogluconate dehydrogenase: gnd.
Step 4: D-Ribulose 5-phosphate <=> D-Xylulose 5-phosphate. Reaction R01529 (rpe), as in step 4 of module M00007.
Step 5: From the product of step 3: D-Ribulose 5-phosphate <=> D-Ribose 5-phosphate. Reaction R01056 (rpiA, rpiB), as in step 5 of module M00007.
Step 6: D-Ribose 5-phosphate + D-Xylulose 5-phosphate <=> Sedoheptulose 7-phosphate + D-Glyceraldehyde 3-phosphate. Reaction R01641 (tkt), as in step 3 of module M00007.
Step 7: Sedoheptulose 7-phosphate + D-Glyceraldehyde 3-phosphate <=> D-Erythrose 4-phosphate + D-Fructose 6-phosphate. Reaction R08575 (fsa), as in step 2 of module M00007.
Step 8: D-Erythrose 4-phosphate + D-Xylulose 5-phosphate <=> D-Fructose 6-phosphate + D-Glyceraldehyde 3-phosphate. Reaction R01067 (tkt), as in step 1 of module M00007.
Step 9: D-Fructose 6-phosphate <=> alpha-D-Glucose 6-phosphate. alpha-D-Glucose 6-phosphate <=> D-Fructose 6-phosphate (R13199, EC 5.3.1.9). Catalysed by glucose-6-phosphate isomerase: PTI97_09430.
Step 10: alpha-D-Glucose 6-phosphate <=> beta-D-Glucose 6-phosphate (R02739, EC 5.3.1.9). Catalysed by glucose-6-phosphate isomerase: PTI97_09430.

## Reductive citrate cycle (Arnon-Buchanan cycle) (module M00173, partly present)
Step 1: Acetyl-CoA <=> Pyruvate. Reaction R01196 or R10866. No gene is listed for this step.
Step 2: Pyruvate <=> Phosphoenolpyruvate. Reaction R00199 or R00206. No gene is listed for this step.
Step 3: Phosphoenolpyruvate <=> Oxaloacetate. Reaction R00345. No gene is listed for this step.
- Alternative to steps 2-3: Pyruvate <=> Oxaloacetate. ATP + Pyruvate + HCO3- <=> ADP + Orthophosphate + Oxaloacetate (R00344, EC 6.4.1.1). Catalysed by pyruvate carboxylase: PTI97_05100.
Step 4: Oxaloacetate <=> (S)-Malate. (S)-Malate + NAD+ <=> Oxaloacetate + NADH + H+ (R00342, EC 1.1.1.37). Catalysed by malate dehydrogenase: mdh (PTI97_09030).
Step 5: (S)-Malate <=> Fumarate. (S)-Malate <=> Fumarate + H2O (R01082, EC 4.2.1.2). Catalysed by fumarate hydratase, class II: fumC (PTI97_06565).
Step 6: Fumarate <=> Succinate. Quinone + Succinate <=> Hydroquinone + Fumarate (R02164, EC 1.3.5.1). Catalysed by succinate dehydrogenase flavoprotein subunit: sdhA (PTI97_04205); succinate dehydrogenase iron-sulfur subunit: sdhB (PTI97_04210); succinate dehydrogenase cytochrome b subunit: PTI97_04200.
Step 7: Succinate <=> Succinyl-CoA. ATP + Succinate + CoA <=> ADP + Orthophosphate + Succinyl-CoA (R00405, EC 6.2.1.5). Catalysed by succinyl-CoA synthetase alpha subunit: sucD (PTI97_05595); succinyl-CoA synthetase beta subunit: sucC (PTI97_05590).
Step 8: Succinyl-CoA <=> 2-Oxoglutarate. Reaction R01197. No gene is listed for this step.
Step 9: 2-Oxoglutarate <=> Isocitrate. Isocitrate + NADP+ <=> 2-Oxoglutarate + CO2 + NADPH + H+ (R00267, EC 1.1.1.42). Catalysed by isocitrate dehydrogenase: icd (PTI97_09035).
Step 10: Isocitrate <=> cis-Aconitate. Isocitrate <=> cis-Aconitate + H2O (R01900, EC 4.2.1.3). Catalysed by aconitate hydratase: acnA (PTI97_07685).
Step 11: cis-Aconitate <=> Citrate. Citrate <=> cis-Aconitate + H2O (R01325, EC 4.2.1.3). Catalysed by aconitate hydratase: acnA.
Step 12: Citrate <=> (3S)-Citryl-CoA. Reaction R01322. No gene is listed for this step.
Step 13: (3S)-Citryl-CoA <=> Oxaloacetate + Acetyl-CoA. Reaction R00354. No gene is listed for this step.

## Methylcitrate cycle (module M00982, partly present)
Step 1: Oxaloacetate + Propanoyl-CoA <=> 2-Methylcitrate. 2-Methylcitrate + CoA <=> Propanoyl-CoA + Oxaloacetate + H2O (R00931, EC 2.3.3.5). Catalysed by 2-methylcitrate synthase: citZ (PTI97_09040).
Step 2: 2-Methylcitrate <=> 2-Methyl-trans-aconitate. Reaction R11263. No gene is listed for this step.
Step 3: 2-Methyl-trans-aconitate <=> (Z)-But-2-ene-1,2,3-tricarboxylate. Reaction R11264. No gene is listed for this step.
Step 4: (Z)-But-2-ene-1,2,3-tricarboxylate <=> (2S,3R)-3-Hydroxybutane-1,2,3-tricarboxylate. (2S,3R)-3-Hydroxybutane-1,2,3-tricarboxylate <=> (Z)-But-2-ene-1,2,3-tricarboxylate + H2O (R04425, EC 4.2.1.99). Catalysed by aconitate hydratase A / 2-methylisocitrate dehydratase: acnA.
Step 5: (2S,3R)-3-Hydroxybutane-1,2,3-tricarboxylate <=> Succinate. (2S,3R)-3-Hydroxybutane-1,2,3-tricarboxylate <=> Pyruvate + Succinate (R00409, EC 4.1.3.30). Catalysed by isocitrate/methylisocitrate lyase: aceA (PTI97_00580).
Step 6: Succinate <=> Fumarate. Reaction R02164 (sdhA, sdhB, PTI97_04200), as in step 6 of module M00173.
Step 7: Fumarate <=> (S)-Malate. Reaction R01082 (fumC), as in step 5 of module M00173.
Step 8: (S)-Malate <=> Oxaloacetate. Reaction R00342 (mdh), as in step 4 of module M00173. Alternatively: (S)-Malate + Quinone <=> Oxaloacetate + Hydroquinone (R00361, EC 1.1.5.4). Catalysed by malate dehydrogenase (quinone): PTI97_00180.

## Further reactions
- Acetyl-CoA <=> Malonyl-CoA. ATP + Acetyl-CoA + HCO3- <=> ADP + Orthophosphate + Malonyl-CoA (R00742, EC 6.4.1.2). Catalysed by acetyl-CoA carboxylase, biotin carboxylase subunit: accC (PTI97_08330); acetyl-CoA carboxylase carboxyl transferase subunit alpha: PTI97_09060; acetyl-CoA carboxylase carboxyl transferase subunit beta: accD (PTI97_09065); acetyl-CoA carboxylase biotin carboxyl carrier protein: accB (PTI97_08335).
- Propenoyl-CoA <=> Propanoyl-CoA. Propanoyl-CoA + NADP+ <=> Propenoyl-CoA + NADPH + H+ (R00919, EC 1.3.1.-). Catalysed by acrylyl-CoA reductase (NADPH): PTI97_12840.
- (S)-Methylmalonyl-CoA <=> (R)-Methylmalonyl-CoA. (R)-Methylmalonyl-CoA <=> (S)-Methylmalonyl-CoA (R02765, EC 5.1.99.1). Catalysed by methylmalonyl-CoA/ethylmalonyl-CoA epimerase: mce (PTI97_02545).
- Crotonoyl-CoA <=> (S)-3-Hydroxybutanoyl-CoA. (S)-3-Hydroxybutanoyl-CoA <=> Crotonoyl-CoA + H2O (R03026, EC 4.2.1.17). Catalysed by enoyl-CoA hydratase: PTI97_07790.
- (S)-3-Hydroxybutanoyl-CoA <=> Acetoacetyl-CoA. (S)-3-Hydroxybutanoyl-CoA + NAD+ <=> Acetoacetyl-CoA + NADH + H+ (R01975, EC 1.1.1.35). Catalysed by 3-hydroxyacyl-CoA dehydrogenase: PTI97_09755.
- Acetoacetyl-CoA <=> Acetyl-CoA. 2 Acetyl-CoA <=> CoA + Acetoacetyl-CoA (R00238, EC 2.3.1.16). Catalysed by acetyl-CoA acyltransferase: PTI97_09750.
- Catechol <=> 2-Hydroxymuconate semialdehyde. Catechol + Oxygen <=> 2-Hydroxymuconate semialdehyde (R00816, EC 1.13.11.2). Catalysed by catechol 2,3-dioxygenase: PTI97_00740.
- 2-Hydroxymuconate <=> gamma-Oxalocrotonate (R03966, EC 5.3.2.6). Catalysed by 4-oxalocrotonate tautomerase: PTI97_12405.
- Acetaldehyde <=> Acetyl-CoA. Acetaldehyde + CoA + NAD+ <=> Acetyl-CoA + NADH + H+ (R00228, EC 1.2.1.10). Catalysed by acetaldehyde dehydrogenase / alcohol dehydrogenase: adhE (PTI97_06650).
- 4-Methylcatechol <=> 2-Hydroxy-5-methyl-cis,cis-muconic semialdehyde. 4-Methylcatechol + Oxygen <=> 2-Hydroxy-5-methyl-cis,cis-muconic semialdehyde (R05295, EC 1.13.11.2). Catalysed by catechol 2,3-dioxygenase: PTI97_00740.
- 2-Hydroxy-5-methyl-cis,cis-muconate <=> 2-Oxo-5-methyl-cis-muconate (R05389, EC 5.3.2.6). Catalysed by 4-oxalocrotonate tautomerase: PTI97_12405.
- (2S)-Ethylmalonyl-CoA <=> (2R)-Ethylmalonyl-CoA (R09979, EC 5.1.99.1). Catalysed by methylmalonyl-CoA/ethylmalonyl-CoA epimerase: mce.
- Oxaloacetate + Acetyl-CoA <=> Citrate. Citrate + CoA <=> Acetyl-CoA + H2O + Oxaloacetate (R00351, EC 2.3.3.1, 2.3.3.5). Catalysed by citrate synthase: citZ.
- Isocitrate <=> Oxalosuccinate. Isocitrate + NADP+ <=> Oxalosuccinate + NADPH + H+ (R01899, EC 1.1.1.42). Catalysed by isocitrate dehydrogenase: icd.
- Oxalosuccinate <=> 2-Oxoglutarate. Oxalosuccinate <=> 2-Oxoglutarate + CO2 (R00268, EC 1.1.1.42). Catalysed by isocitrate dehydrogenase: icd.
- 2-Oxoglutarate <=> L-Glutamate. L-Glutamate + NADP+ + H2O <=> 2-Oxoglutarate + Ammonia + NADPH + H+ (R00248, EC 1.4.1.13). Catalysed by glutamate synthase (NADPH) large chain: gltB (PTI97_06625); glutamate synthase (NADPH) small chain: PTI97_06630.
- 5-Oxopentanoate <=> Glutarate. 5-Oxopentanoate + NAD+ + H2O <=> Glutarate + NADH + H+ (R02401, EC 1.2.1.20). Catalysed by succinate-semialdehyde dehydrogenase / glutarate-semialdehyde dehydrogenase: PTI97_12710.
- Glycine <=> L-Serine. 5,10-Methylenetetrahydrofolate + Glycine + H2O <=> Tetrahydrofolate + L-Serine (R00945, EC 2.1.2.1). Catalysed by glycine hydroxymethyltransferase: PTI97_12100.
- Hydroxypyruvate <=> D-Glycerate. D-Glycerate + NAD+ <=> Hydroxypyruvate + NADH + H+ (R01388, EC 1.1.1.26). Catalysed by glyoxylate reductase: PTI97_00380.
- D-Glycerate <=> 2-Phospho-D-glycerate. D-Glycerate + ATP <=> 2-Phospho-D-glycerate + ADP (R08572, EC 2.7.1.165). Catalysed by glycerate 2-kinase: PTI97_11530, PTI97_11955.
- 2-Phospho-D-glycerate <=> Phosphoenolpyruvate. 2-Phospho-D-glycerate <=> Phosphoenolpyruvate + H2O (R00658, EC 4.2.1.11). Catalysed by enolase 1/2/3: eno (PTI97_09910).
- 2-(1,2-Epoxy-1,2-dihydrophenyl)acetyl-CoA <=> 2-Oxepin-2(3H)-ylideneacetyl-CoA (R09837, EC 5.3.3.18). Catalysed by 2-(1,2-epoxy-1,2-dihydrophenyl)acetyl-CoA isomerase: PTI97_03610.
- 3-Oxo-5,6-dehydrosuberyl-CoA <=> 5-Carboxy-2-pentenoyl-CoA. 3-Oxo-5,6-dehydrosuberyl-CoA + CoA <=> 5-Carboxy-2-pentenoyl-CoA + Acetyl-CoA (R09839, EC 2.3.1.223). Catalysed by 2-(1,2-epoxy-1,2-dihydrophenyl)acetyl-CoA isomerase: PTI97_03610.
- 3-Oxoadipyl-CoA <=> Succinyl-CoA. Succinyl-CoA + Acetyl-CoA <=> CoA + 3-Oxoadipyl-CoA (R00829, EC 2.3.1.16). Catalysed by acetyl-CoA acyltransferase: PTI97_09750.
- Acetate <=> Acetyl-CoA. ATP + Acetate + CoA <=> AMP + Diphosphate + Acetyl-CoA (R00235, EC 6.2.1.1). Catalysed by acetyl-CoA synthetase: acsA (PTI97_09185).
- Formate + Tetrahydrofolate <=> 10-Formyltetrahydrofolate. Tetrahydrofolate + Formate + ATP <=> ADP + Orthophosphate + 10-Formyltetrahydrofolate (R00943, EC 6.3.4.3). Catalysed by formate--tetrahydrofolate ligase: PTI97_02640.
- 10-Formyltetrahydrofolate <=> 5,10-Methenyltetrahydrofolate. 5,10-Methenyltetrahydrofolate + H2O <=> 10-Formyltetrahydrofolate + H+ (R01655, EC 3.5.4.9). Catalysed by methylenetetrahydrofolate dehydrogenase (NADP+) / methenyltetrahydrofolate cyclohydrolase: folD (PTI97_08320).
- 5,10-Methenyltetrahydrofolate <=> 5,10-Methylenetetrahydrofolate. 5,10-Methylenetetrahydrofolate + NADP+ <=> 5,10-Methenyltetrahydrofolate + NADPH (R01220, EC 1.5.1.5). Catalysed by methylenetetrahydrofolate dehydrogenase (NADP+) / methenyltetrahydrofolate cyclohydrolase: folD.
- (2R)-3-Sulfolactate <=> 3-Sulfopyruvate. (2R)-3-Sulfolactate + NAD+ <=> 3-Sulfopyruvate + NADH + H+ (R07136, EC 1.1.1.37). Catalysed by malate dehydrogenase: mdh.
- L-Aspartate <=> 4-Phospho-L-aspartate. ATP + L-Aspartate <=> ADP + 4-Phospho-L-aspartate (R00480, EC 2.7.2.4). Catalysed by aspartate kinase: PTI97_02295.
- 4-Phospho-L-aspartate <=> L-Aspartate 4-semialdehyde. L-Aspartate 4-semialdehyde + Orthophosphate + NADP+ <=> 4-Phospho-L-aspartate + NADPH + H+ (R02291, EC 1.2.1.11). Catalysed by aspartate-semialdehyde dehydrogenase: PTI97_02300.
- D-Fructose 6-phosphate <=> D-Fructose 1,6-bisphosphate. ATP + D-Fructose 6-phosphate <=> ADP + D-Fructose 1,6-bisphosphate (R00756, EC 2.7.1.11). Catalysed by 6-phosphofructokinase 1: pfkA (PTI97_09055).
- Oxaloacetate <=> Phosphoenolpyruvate. ATP + Oxaloacetate <=> ADP + Phosphoenolpyruvate + CO2 (R00341, EC 4.1.1.49). Catalysed by phosphoenolpyruvate carboxykinase (ATP): pckA (PTI97_09415).
- Acetaldehyde <=> Acetate. Acetaldehyde + NAD+ + H2O <=> Acetate + NADH + H+ (R00710, EC 1.2.1.3). Catalysed by aldehyde dehydrogenase (NAD+): PTI97_02720.
- Acetaldehyde <=> Acetate. Acetaldehyde + NADP+ + H2O <=> Acetate + NADPH + H+ (R00711, EC 1.2.1.-). Catalysed by aldehyde dehydrogenase: PTI97_03100.
- Glycolate <=> Glyoxylate. Glycolate + NAD+ <=> Glyoxylate + NADH + H+ (R00717, EC 1.1.1.26). Catalysed by glyoxylate reductase: PTI97_00380.
- (S)-Malate <=> Glyoxylate. (S)-Malate + CoA <=> Acetyl-CoA + H2O + Glyoxylate (R00472, EC 2.3.3.9). Catalysed by malate synthase: PTI97_00570.
- Pyruvate <=> Phosphoenolpyruvate. ATP + Pyruvate <=> ADP + Phosphoenolpyruvate (R00200, EC 2.7.1.40). Catalysed by pyruvate kinase: pyk (PTI97_09050).
- Pyruvate <=> Acetyl-CoA. Pyruvate + CoA + NAD+ <=> Acetyl-CoA + CO2 + NADH + H+ (R00209, EC 1.2.1.104). Catalysed by pyruvate dehydrogenase E1 component subunit alpha: pdhA (PTI97_05000); pyruvate dehydrogenase E1 component subunit beta: PTI97_05005; dihydrolipoyl dehydrogenase: lpdA (PTI97_05015), lpdA (PTI97_08250); pyruvate dehydrogenase E2 component (dihydrolipoyllysine-residue acetyltransferase): PTI97_05010.
- Pyruvate <=> Acetyl-CoA. Acetyl-CoA + Formate <=> CoA + Pyruvate (R00212, EC 2.3.1.54). Catalysed by formate C-acetyltransferase: pflB (PTI97_02795).
- Succinate semialdehyde <=> Succinate. Succinate semialdehyde + NAD+ + H2O <=> Succinate + NADH + H+ (R00713, EC 1.2.1.16). Catalysed by succinate-semialdehyde dehydrogenase / glutarate-semialdehyde dehydrogenase: PTI97_12710.
- Succinate semialdehyde <=> Succinate. Succinate semialdehyde + NADP+ + H2O <=> Succinate + NADPH + H+ (R00714, EC 1.2.1.16, 1.2.1.79). Catalysed by succinate-semialdehyde dehydrogenase / glutarate-semialdehyde dehydrogenase: PTI97_12710.
- L-Glutamate <=> L-Glutamine. 2 L-Glutamate + NADP+ <=> L-Glutamine + 2-Oxoglutarate + NADPH + H+ (R00114, EC 1.4.1.13). Catalysed by glutamate synthase (NADPH) large chain: gltB; glutamate synthase (NADPH) small chain: PTI97_06630.
- L-Glutamate <=> 2-Oxoglutarate. L-Glutamate + NAD+ + H2O <=> 2-Oxoglutarate + Ammonia + NADH + H+ (R00243, EC 1.4.1.2). Catalysed by glutamate dehydrogenase: PTI97_05980.
- 2-Oxoglutarate <=> Succinyl-CoA. 2-Oxoglutarate + CoA + NAD+ <=> Succinyl-CoA + CO2 + NADH + H+ (R08549, EC 1.2.1.105). Catalysed by 2-oxoglutarate dehydrogenase E1 component: PTI97_03785; dihydrolipoyl dehydrogenase: lpdA; 2-oxoglutarate dehydrogenase E2 component (dihydrolipoamide succinyltransferase): odhB (PTI97_03790).
- L-Glutamyl-tRNA(Glu) <=> (S)-4-Amino-5-oxopentanoate. L-Glutamyl-tRNA(Glu) + NADPH + H+ <=> (S)-4-Amino-5-oxopentanoate + tRNA(Glu) + NADP+ (R04109, EC 1.2.1.70). Catalysed by glutamyl-tRNA reductase: hemA (PTI97_04275).
- (S)-4-Amino-5-oxopentanoate <=> 5-Aminolevulinate. 5-Aminolevulinate <=> (S)-4-Amino-5-oxopentanoate (R02272, EC 5.4.3.8). Catalysed by glutamate-1-semialdehyde 2,1-aminomutase: PTI97_03145, hemL (PTI97_04295).
- 5-Aminolevulinate <=> Porphobilinogen. 2 5-Aminolevulinate <=> Porphobilinogen + 2 H2O (R00036, EC 4.2.1.24). Catalysed by porphobilinogen synthase: hemB (PTI97_04290).
- Porphobilinogen <=> Hydroxymethylbilane. 4 Porphobilinogen + H2O <=> Hydroxymethylbilane + 4 Ammonia (R00084, EC 2.5.1.61). Catalysed by hydroxymethylbilane synthase: hemC (PTI97_04280).
- Hydroxymethylbilane <=> Uroporphyrinogen III. Hydroxymethylbilane <=> Uroporphyrinogen III + H2O (R03165, EC 4.2.1.75). Catalysed by uroporphyrinogen-III synthase: PTI97_04285.
- Isocitrate <=> Glyoxylate. Isocitrate <=> Succinate + Glyoxylate (R00479, EC 4.1.3.1). Catalysed by isocitrate/methylisocitrate lyase: aceA.
- 3-Phospho-D-glycerate <=> 3-Phosphonooxypyruvate. 3-Phospho-D-glycerate + NAD+ <=> 3-Phosphonooxypyruvate + NADH + H+ (R01513, EC 1.1.1.95). Catalysed by D-3-phosphoglycerate dehydrogenase / 2-oxoglutarate reductase: PTI97_08830.
- D-Glyceraldehyde 3-phosphate <=> 3-Phospho-D-glycerate. D-Glyceraldehyde 3-phosphate + NADP+ + H2O <=> 3-Phospho-D-glycerate + NADPH + H+ (R01058, EC 1.2.1.9). Catalysed by glyceraldehyde-3-phosphate dehydrogenase (NADP+): PTI97_08045.
- Glycerone phosphate <=> Methylglyoxal. Glycerone phosphate <=> Methylglyoxal + Orthophosphate (R01016, EC 4.2.3.3). Catalysed by methylglyoxal synthase: PTI97_00400.
- D-Ribose 5-phosphate <=> 5-Phospho-alpha-D-ribose 1-diphosphate. ATP + D-Ribose 5-phosphate <=> AMP + 5-Phospho-alpha-D-ribose 1-diphosphate (R01049, EC 2.7.6.1). Catalysed by ribose-phosphate pyrophosphokinase: PTI97_13910.
- L-Serine <=> O-Acetyl-L-serine. L-Serine + Acetyl-CoA <=> O-Acetyl-L-serine + CoA (R00586, EC 2.3.1.30). Catalysed by serine O-acetyltransferase: cysE (PTI97_13720).
- Hydrogen sulfide + O-Acetyl-L-serine <=> Acetate + L-Cysteine. O-Acetyl-L-serine + Hydrogen sulfide <=> L-Cysteine + Acetate (R00897, EC 2.5.1.47). Catalysed by cysteine synthase: cysK (PTI97_13830).
- L-Serine <=> 5,10-Methylenetetrahydromethanopterin. L-Serine + 5,6,7,8-Tetrahydromethanopterin <=> 5,10-Methylenetetrahydromethanopterin + Glycine + H2O (R09099, EC 2.1.2.1). Catalysed by glycine hydroxymethyltransferase: PTI97_12100.
- 2-Phospho-D-glycerate <=> 3-Phospho-D-glycerate (R01518, EC 5.4.2.11, 5.4.2.12). Catalysed by 2,3-bisphosphoglycerate-dependent phosphoglycerate mutase: PTI97_00165; 2,3-bisphosphoglycerate-independent phosphoglycerate mutase: gpmI (PTI97_09915).
- alpha-D-Glucose 6-phosphate <=> beta-D-Fructose 6-phosphate (R02740, EC 5.3.1.9). Catalysed by glucose-6-phosphate isomerase: PTI97_09430.
- 2,3-Dihydroxytoluene <=> 2-Hydroxy-6-keto-2,4-heptadienoate. 2,3-Dihydroxytoluene + Oxygen <=> 2-Hydroxy-6-keto-2,4-heptadienoate (R04089, EC 1.13.11.2). Catalysed by catechol 2,3-dioxygenase: PTI97_00740.
- 4-Hydroxybenzaldehyde <=> 4-Hydroxybenzoate. 4-Hydroxybenzaldehyde + NADP+ + H2O <=> 4-Hydroxybenzoate + NADPH + H+ (R01294, EC 1.2.1.96). Catalysed by 4-hydroxybenzaldehyde dehydrogenase (NADP+): PTI97_13080.
- D-Gluconic acid <=> 6-Phospho-D-gluconate. ATP + D-Gluconic acid <=> ADP + 6-Phospho-D-gluconate (R01737, EC 2.7.1.12). Catalysed by gluconokinase: gntK (PTI97_11615).
- L-Aspartate 4-semialdehyde <=> (2S,4S)-4-Hydroxy-2,3,4,5-tetrahydrodipicolinate. L-Aspartate 4-semialdehyde + Pyruvate <=> (2S,4S)-4-Hydroxy-2,3,4,5-tetrahydrodipicolinate + H2O (R10147, EC 4.3.3.7). Catalysed by 4-hydroxy-tetrahydrodipicolinate synthase: dapA (PTI97_02305).
- 3-Hydroxypimeloyl-CoA <=> 3-Oxopimeloyl-CoA. 3-Hydroxypimeloyl-CoA + NAD+ <=> 3-Oxopimeloyl-CoA + NADH + H+ (R05305, EC 1.1.1.35). Catalysed by 3-hydroxyacyl-CoA dehydrogenase: PTI97_09755.
- 3-Oxopimeloyl-CoA <=> Glutaryl-CoA. 3-Oxopimeloyl-CoA + CoA <=> Glutaryl-CoA + Acetyl-CoA (R05586, EC 2.3.1.16). Catalysed by acetyl-CoA acyltransferase: PTI97_09750.
- Ammonia <=> L-Glutamine. ATP + L-Glutamate + Ammonia <=> ADP + Orthophosphate + L-Glutamine (R00253, EC 6.3.1.2). Catalysed by glutamine synthetase: PTI97_07220, glnA (PTI97_07760).
- Acrylic acid <=> Acrylamide. Acrylic acid + Ammonia <=> Acrylamide + H2O (R05551, EC 3.5.1.4). Catalysed by amidase: PTI97_07435.
- 3'-Phosphoadenylyl sulfate <=> Adenylyl sulfate. 3'-Phosphoadenylyl sulfate + H2O <=> Adenylyl sulfate + Orthophosphate (R00508, EC 3.1.3.7). Catalysed by bifunctional oligoribonuclease and PAP phosphatase NrnA: PTI97_09085.
- Hydrogen sulfide <=> Polysulfide. n Hydrogen sulfide + n Quinone <=> Polysulfide + n Hydroquinone (R10152, EC 1.8.5.4). Catalysed by sulfide:quinone oxidoreductase: PTI97_12565.
- Thiosulfate <=> Sulfite. Thiosulfate + Cyanide ion <=> Sulfite + Thiocyanate (R01931, EC 2.8.1.1). Catalysed by thiosulfate/3-mercaptopyruvate sulfurtransferase: PTI97_03305.
- Carbamoyl phosphate <=> Ammonia + CO2. ATP + Ammonia + HCO3- <=> ADP + Carbamoyl phosphate + H2O (R00150, EC 2.7.2.2). Catalysed by carbamate kinase: PTI97_10200, arcC (PTI97_11870), arcC (PTI97_12780).
- D-Glucose 1-phosphate <=> UDP-glucose. UTP + D-Glucose 1-phosphate <=> Diphosphate + UDP-glucose (R00289, EC 2.7.7.9). Catalysed by UTP--glucose-1-phosphate uridylyltransferase: galU (PTI97_09900).
- UDP-glucose <=> UDP-glucuronate. UDP-glucose + H2O + 2 NAD+ <=> UDP-glucuronate + 2 NADH + 2 H+ (R00286, EC 1.1.1.22). Catalysed by UDPglucose 6-dehydrogenase: PTI97_11365.
- Ethanol <=> Acetaldehyde. Ethanol + NAD+ <=> Acetaldehyde + NADH + H+ (R00754, EC 1.1.1.1). Catalysed by alcohol dehydrogenase: PTI97_07805; acetaldehyde dehydrogenase / alcohol dehydrogenase: adhE; alcohol dehydrogenase, propanol-preferring: adhP (PTI97_00195).
- alpha-D-Glucose <=> beta-D-Glucose (R01602, EC 5.1.3.3). Catalysed by aldose 1-epimerase: PTI97_11450.
- beta-D-Glucose <=> D-Glucono-1,5-lactone. beta-D-Glucose + NAD+ <=> D-Glucono-1,5-lactone + NADH + H+ (R01520, EC 1.1.1.47). Catalysed by glucose 1-dehydrogenase: PTI97_00755.
- beta-D-Glucose <=> D-Glucono-1,5-lactone. beta-D-Glucose + NADP+ <=> D-Glucono-1,5-lactone + NADPH + H+ (R01521, EC 1.1.1.47). Catalysed by glucose 1-dehydrogenase: PTI97_00755.
- beta-D-Glucose <=> beta-D-Glucose 6-phosphate. ATP + beta-D-Glucose <=> ADP + beta-D-Glucose 6-phosphate (R01600, EC 2.7.1.2). Catalysed by glucokinase: PTI97_08460.
- alpha-D-Glucose <=> alpha-D-Glucose 6-phosphate. ATP + alpha-D-Glucose <=> ADP + alpha-D-Glucose 6-phosphate (R01786, EC 2.7.1.2). Catalysed by glucokinase: PTI97_08460.
- D-Glucose 1-phosphate <=> alpha-D-Glucose 6-phosphate (R00959, EC 5.4.2.2). Catalysed by phosphoglucomutase: PTI97_03310.
- Butanal <=> Butanoyl-CoA. Butanal + CoA + NAD+ <=> Butanoyl-CoA + NADH + H+ (R01172, EC 1.2.1.10). Catalysed by acetaldehyde dehydrogenase / alcohol dehydrogenase: adhE.
- 2-Deoxy-5-keto-D-gluconic acid 6-phosphate <=> Glycerone phosphate. 2-Deoxy-5-keto-D-gluconic acid 6-phosphate <=> 3-Oxopropanoate + Glycerone phosphate (R05378, EC 4.1.2.29). Catalysed by 6-phospho-5-dehydro-2-deoxy-D-gluconate aldolase: fba (PTI97_12195).
- Benzoyl phosphate <=> Benzoate. Benzoyl phosphate + H2O <=> Benzoate + Orthophosphate (R01421, EC 3.6.1.7). Catalysed by acylphosphatase: PTI97_09665.
- (S)-Lactate <=> Pyruvate. (S)-Lactate + NAD+ <=> Pyruvate + NADH + H+ (R00703, EC 1.1.1.27). Catalysed by L-lactate dehydrogenase: PTI97_08480, PTI97_09675.
- N-Succinyl-LL-2,6-diaminoheptanedioate <=> LL-2,6-Diaminoheptanedioate. N-Succinyl-LL-2,6-diaminoheptanedioate + H2O <=> Succinate + LL-2,6-Diaminoheptanedioate (R02734, EC 3.5.1.18). Catalysed by succinyl-diaminopimelate desuccinylase: pepV (PTI97_09335).
- meso-2,6-Diaminoheptanedioate <=> L-Lysine. meso-2,6-Diaminoheptanedioate <=> L-Lysine + CO2 (R00451, EC 4.1.1.20). Catalysed by diaminopimelate decarboxylase: lysA (PTI97_02330).
- Oxamate + Carbamoyl phosphate <=> Oxalureate. Carbamoyl phosphate + Oxamate <=> Orthophosphate + Oxalureate (R02937, EC 2.1.3.5). Catalysed by oxamate carbamoyltransferase subunit AllF: fdrA (PTI97_11885).
- D-Fructose <=> D-Fructose 1-phosphate. Protein N(pi)-phospho-L-histidine + D-Fructose <=> Protein histidine + D-Fructose 1-phosphate (R03232, EC 2.7.1.202). Catalysed by fructose PTS system EIIBC or EIIC component: PTI97_06680, PTI97_11545.
- D-Allose 6-phosphate <=> D-Allulose 6-phosphate (R09030, EC 5.3.1.6). Catalysed by ribose 5-phosphate isomerase B: rpiB.
- 7-Methyl-3-oxo-6-octenoyl-CoA <=> 5-Methylhex-4-enoyl-CoA + Acetyl-CoA. 7-Methyl-3-oxo-6-octenoyl-CoA + CoA <=> 5-Methylhex-4-enoyl-CoA + Acetyl-CoA (R08091, EC 2.3.1.16). Catalysed by acetyl-CoA acyltransferase: PTI97_09750.
- 5-Methyl-3-oxo-4-hexenoyl-CoA <=> 3-Methylcrotonyl-CoA. 5-Methyl-3-oxo-4-hexenoyl-CoA + CoA <=> 3-Methylcrotonyl-CoA + Acetyl-CoA (R08095, EC 2.3.1.16). Catalysed by acetyl-CoA acyltransferase: PTI97_09750.
- O-Phospho-L-serine <=> 3-Phosphonooxypyruvate. O-Phospho-L-serine + 2-Oxoglutarate <=> 3-Phosphonooxypyruvate + L-Glutamate (R04173, EC 2.6.1.52). Catalysed by phosphoserine aminotransferase: serC (PTI97_08835).
- 2,3,4,5-Tetrahydrodipicolinate <=> (2S,4S)-4-Hydroxy-2,3,4,5-tetrahydrodipicolinate. 2,3,4,5-Tetrahydrodipicolinate + NAD+ + H2O <=> (2S,4S)-4-Hydroxy-2,3,4,5-tetrahydrodipicolinate + NADH + H+ (R04198, EC 1.17.1.8). Catalysed by 4-hydroxy-tetrahydrodipicolinate reductase: dapB (PTI97_02310).
- 2,3,4,5-Tetrahydrodipicolinate <=> (2S,4S)-4-Hydroxy-2,3,4,5-tetrahydrodipicolinate. 2,3,4,5-Tetrahydrodipicolinate + NADP+ + H2O <=> (2S,4S)-4-Hydroxy-2,3,4,5-tetrahydrodipicolinate + NADPH + H+ (R04199, EC 1.17.1.8). Catalysed by 4-hydroxy-tetrahydrodipicolinate reductase: dapB.
- 2,3,4,5-Tetrahydrodipicolinate <=> N-Succinyl-2-L-amino-6-oxoheptanedioate. Succinyl-CoA + 2,3,4,5-Tetrahydrodipicolinate + H2O <=> CoA + N-Succinyl-2-L-amino-6-oxoheptanedioate (R04365, EC 2.3.1.117). Catalysed by 2,3,4,5-tetrahydropyridine-2,6-dicarboxylate N-succinyltransferase: dapD (PTI97_02315).
- 3-Sulfocatechol <=> 2-Hydroxymuconate. 3-Sulfocatechol + Oxygen + H2O <=> 2-Hydroxymuconate + Sulfite (R07795, EC 1.13.11.2). Catalysed by catechol 2,3-dioxygenase: PTI97_00740.
- Chloroacetaldehyde <=> Chloroacetic acid. Chloroacetaldehyde + NAD+ + H2O <=> Chloroacetic acid + NADH + H+ (R05286, EC 1.2.1.3). Catalysed by aldehyde dehydrogenase (NAD+): PTI97_02720.
- Chloroacetic acid <=> Glycolate. Chloroacetic acid + H2O <=> Glycolate + Hydrochloric acid (R05287, EC 3.8.1.2). Catalysed by 2-haloacid dehalogenase: PTI97_11685, PTI97_13065.
- trans-3-Chloro-2-propene-1-ol <=> trans-3-Chloroallyl aldehyde. trans-3-Chloro-2-propene-1-ol + NAD+ <=> trans-3-Chloroallyl aldehyde + NADH + H+ (R05233, EC 1.1.1.1). Catalysed by alcohol dehydrogenase: PTI97_07805; acetaldehyde dehydrogenase / alcohol dehydrogenase: adhE; alcohol dehydrogenase, propanol-preferring: adhP.
- trans-3-Chloroallyl aldehyde <=> trans-3-Chloroacrylic acid. trans-3-Chloroallyl aldehyde + H2O <=> trans-3-Chloroacrylic acid + 2 H+ (R05237, EC 1.2.1.3). Catalysed by aldehyde dehydrogenase (NAD+): PTI97_02720.
- cis-3-Chloro-2-propene-1-ol <=> cis-3-Chloroallyl aldehyde. cis-3-Chloro-2-propene-1-ol + NAD+ <=> cis-3-Chloroallyl aldehyde + NADH + H+ (R05234, EC 1.1.1.1). Catalysed by alcohol dehydrogenase: PTI97_07805; acetaldehyde dehydrogenase / alcohol dehydrogenase: adhE; alcohol dehydrogenase, propanol-preferring: adhP.
- cis-3-Chloroallyl aldehyde <=> cis-3-Chloroacrylic acid. cis-3-Chloroallyl aldehyde + H2O <=> cis-3-Chloroacrylic acid + 2 H+ (R05238, EC 1.2.1.3). Catalysed by aldehyde dehydrogenase (NAD+): PTI97_02720.
- 3-Vinylcatechol <=> 2-Hydroxy-6-oxoocta-2,4,7-trienoate. 3-Vinylcatechol + Oxygen <=> 2-Hydroxy-6-oxoocta-2,4,7-trienoate (R05404, EC 1.13.11.2). Catalysed by catechol 2,3-dioxygenase: PTI97_00740.
- Benzoylacetyl-CoA <=> Benzoyl-CoA. Benzoylacetyl-CoA + CoA <=> Benzoyl-CoA + Acetyl-CoA (R05506, EC 2.3.1.16). Catalysed by acetyl-CoA acyltransferase: PTI97_09750.
- 4-Chlorocatechol <=> 5-Chloro-2-hydroxymuconic semialdehyde. 4-Chlorocatechol + Oxygen <=> 5-Chloro-2-hydroxymuconic semialdehyde (R05406, EC 1.13.11.2). Catalysed by catechol 2,3-dioxygenase: PTI97_00740.
- 1-Hydroxymethylnaphthalene <=> 1-Naphthaldehyde. 1-Hydroxymethylnaphthalene + NAD+ <=> 1-Naphthaldehyde + NADH + H+ (R06917, EC 1.1.1.1). Catalysed by alcohol dehydrogenase: PTI97_07805; acetaldehyde dehydrogenase / alcohol dehydrogenase: adhE; alcohol dehydrogenase, propanol-preferring: adhP.
- (2-Naphthyl)methanol <=> 2-Naphthaldehyde. (2-Naphthyl)methanol + NAD+ <=> 2-Naphthaldehyde + NADH + H+ (R06927, EC 1.1.1.1). Catalysed by alcohol dehydrogenase: PTI97_07805; acetaldehyde dehydrogenase / alcohol dehydrogenase: adhE; alcohol dehydrogenase, propanol-preferring: adhP.
- 2-Phenylacetamide <=> Phenylacetic acid. 2-Phenylacetamide + H2O <=> Phenylacetic acid + Ammonia (R02540, EC 3.5.1.4). Catalysed by amidase: PTI97_07435.
- Benzamide <=> Benzoate. Benzamide + H2O <=> Benzoate + Ammonia (R05590, EC 3.5.1.4). Catalysed by amidase: PTI97_07435.
- scyllo-Inositol <=> 2,4,6/3,5-Pentahydroxycyclohexanone. scyllo-Inositol + NADP+ <=> 2,4,6/3,5-Pentahydroxycyclohexanone + NADPH + H+ (R09954, EC 1.1.1.-). Catalysed by scyllo-inositol 2-dehydrogenase (NADP+): PTI97_06945.
- 4-Hydroxy-3-methylbenzaldehyde <=> 4-Hydroxy-3-methylbenzoate. 4-Hydroxy-3-methylbenzaldehyde + NADP+ + H2O <=> 4-Hydroxy-3-methylbenzoate + NADPH + H+ (R11195, EC 1.2.1.96). Catalysed by 4-hydroxybenzaldehyde dehydrogenase (NADP+): PTI97_13080.
- 3,24-Dioxocholest-4-en-26-oyl-CoA <=> 3-Oxochol-4-en-24-oyl-CoA. 3,24-Dioxocholest-4-en-26-oyl-CoA + CoA <=> 3-Oxochol-4-en-24-oyl-CoA + Propanoyl-CoA (R13467, EC 2.3.1.16). Catalysed by acetyl-CoA acyltransferase: PTI97_09750.
- 3,22-Dioxochol-4-en-24-oyl-CoA <=> 3-Oxopregnene-20-carboxyl-CoA. 3,22-Dioxochol-4-en-24-oyl-CoA + CoA <=> 3-Oxopregnene-20-carboxyl-CoA + Acetyl-CoA (R13471, EC 2.3.1.16). Catalysed by acetyl-CoA acyltransferase: PTI97_09750.
- 3-[(3aS,4S,5R,7aS)-5-Hydroxy-7a-methyl-1-oxooctahydro-1H-inden-4-yl]-3-oxopropanoyl-CoA <=> (3aS,4S,5R,7aS)-5-Hydroxy-7a-methyl-1-oxooctahydro-1H-indene-4-carboxyl-CoA + Acetyl-CoA. 3-[(3aS,4S,5R,7aS)-5-Hydroxy-7a-methyl-1-oxooctahydro-1H-inden-4-yl]-3-oxopropanoyl-CoA + CoA <=> (3aS,4S,5R,7aS)-5-Hydroxy-7a-methyl-1-oxooctahydro-1H-indene-4-carboxyl-CoA + Acetyl-CoA (R13479, EC 2.3.1.16). Catalysed by acetyl-CoA acyltransferase: PTI97_09750.
- 9-Carboxy-6-methyl-3,7-dioxononanoyl-CoA <=> 7-Carboxy-4-methyl-5-oxoheptanoyl-CoA. 9-Carboxy-6-methyl-3,7-dioxononanoyl-CoA + CoA <=> 7-Carboxy-4-methyl-5-oxoheptanoyl-CoA + Acetyl-CoA (R13483, EC 2.3.1.16). Catalysed by acetyl-CoA acyltransferase: PTI97_09750.

## Modules complete in this genome
- Pentose phosphate pathway, non-oxidative phase, fructose-6P => ribose-5P (M00007)
- Phosphate acetyltransferase-acetate kinase pathway, acetyl-CoA => acetate (M00579)
